376_genome (pavan-kumar-s/community_modelling): lactose degradation II
Organism: an organism or community that the file does not name
14 reactions and 4 genes.

1. glycosyl hydrolase family 35 protein (rxn01228_c0), EC 3.2.1.23
   H2O + Lactose-6-phosphate => Phosphate + LACT  (cytosol)
   Genes: NODE_1_787363_784625 or NODE_2_875659_878859 or NODE_4_126830_123672 or NODE_5_343061_345934

2. Lactose galactohydrolase (rxn00816_c0), EC 3.2.1.23
   H2O + LACT => D-Glucose + Galactose  (cytosol)
   Genes: NODE_1_787363_784625 or NODE_2_875659_878859 or NODE_4_126830_123672 or NODE_5_343061_345934
   KEGG R01100, R06114; MetaNetX MNXR101000

3. Lactose galactohydrolase (rxn15230_c0), EC 3.2.1.23
   H2O + LACT => Galactose + ALPHA-D-GLUCOSE  (cytosol)
   Genes: NODE_1_787363_784625 or NODE_2_875659_878859 or NODE_4_126830_123672 or NODE_5_343061_345934

4. beta-D-Galactosyl-1,4-beta-D-glucosylceramide galactohydrolase (rxn02409_c0), EC 3.2.1.23
   H2O + LacCer => beta D-Galactose + Glucocerebroside  (cytosol)
   Genes: NODE_1_787363_784625 or NODE_2_875659_878859 or NODE_4_126830_123672 or NODE_5_343061_345934

5. 3-Ketolactose galactohydrolase (rxn03273_c0), EC 3.2.1.23
   H2O + 3-Ketolactose => beta-D-Glucose + 3-Keto-beta-D-galactose  (cytosol)
   Genes: NODE_1_787363_784625 or NODE_2_875659_878859 or NODE_4_126830_123672 or NODE_5_343061_345934
   KEGG R04783, R06144; MetaNetX MNXR109113

6. Gal-beta1->3GalNAc-beta1->4Gal-beta1->4Glc-beta1->1'Cer galactohydrolase (rxn03462_c0), EC 3.2.1.23
   H2O + GA1 => Galactose + GA2  (cytosol)
   Genes: NODE_1_787363_784625 or NODE_2_875659_878859 or NODE_4_126830_123672 or NODE_5_343061_345934
   KEGG R05112, R05994; MetaNetX MNXR109324

7. glycosyl hydrolase family 35 protein (rxn06751_c0), EC 3.2.1.23
   H2O + GM1 <=> Galactose + GM2  (cytosol)
   Genes: NODE_1_787363_784625 or NODE_2_875659_878859 or NODE_4_126830_123672 or NODE_5_343061_345934

8. beta-D-Galactosyl-1,4-beta-D-glucosylceramide galactohydrolase (rxn11567_c0), EC 3.2.1.23
   H2O + LacCer => Galactose + Glucocerebroside  (cytosol)
   Genes: NODE_1_787363_784625 or NODE_2_875659_878859 or NODE_4_126830_123672 or NODE_5_343061_345934
   KEGG R03355, R06099; MetaNetX MNXR108115

9. D-Galactosyl-N-acetyl-D-galactosaminyl-(N-acetylneuraminyl)-D- galactosyl-D-glucosylceramide galactohydrolase (rxn11612_c0), EC 3.2.1.23
   H2O + GM1 => Galactose + GM2  (cytosol)
   Genes: NODE_1_787363_784625 or NODE_2_875659_878859 or NODE_4_126830_123672 or NODE_5_343061_345934
   KEGG R04633, R06010; MetaNetX MNXR109012

10. R06099 (rxn15402_c0), EC 3.2.1.23
   H2O + LacCer => Glucocerebroside + alpha-D-Galactose  (cytosol)
   Genes: NODE_1_787363_784625 or NODE_2_875659_878859 or NODE_4_126830_123672 or NODE_5_343061_345934

11. D-Galactosyl-N-acetyl-D-galactosaminyl-(N-acetylneuraminyl)-D- galactosyl-D-glucosylceramide galactohydrolase (rxn15483_c0), EC 3.2.1.23
   H2O + GM1 => beta D-Galactose + GM2  (cytosol)
   Genes: NODE_1_787363_784625 or NODE_2_875659_878859 or NODE_4_126830_123672 or NODE_5_343061_345934

12. D-Galactosyl-N-acetyl-D-galactosaminyl-(N-acetylneuraminyl)-D- galactosyl-D-glucosylceramide galactohydrolase (rxn15484_c0), EC 3.2.1.23
   H2O + GM1 => GM2 + alpha-D-Galactose  (cytosol)
   Genes: NODE_1_787363_784625 or NODE_2_875659_878859 or NODE_4_126830_123672 or NODE_5_343061_345934

13. Gal-beta1->3GalNAc-beta1->4Gal-beta1->4Glc-beta1->1'Cer galactohydrolase (rxn15513_c0), EC 3.2.1.23
   H2O + GA1 => beta D-Galactose + GA2  (cytosol)
   Genes: NODE_1_787363_784625 or NODE_2_875659_878859 or NODE_4_126830_123672 or NODE_5_343061_345934

14. Gal-beta1->3GalNAc-beta1->4Gal-beta1->4Glc-beta1->1'Cer galactohydrolase (rxn15514_c0), EC 3.2.1.23
   H2O + GA1 => GA2 + alpha-D-Galactose  (cytosol)
   Genes: NODE_1_787363_784625 or NODE_2_875659_878859 or NODE_4_126830_123672 or NODE_5_343061_345934